Ether lipid metabolism in Neisseria weaveri
Subsystem of 28091.9 (emmamglass/ProbioticsAndWomensHealth), a genome-scale metabolic model of Neisseria weaveri. It holds 3 reactions and 2 genes.
The model file names no subsystems; reactions are grouped by the subsystem or pathway that their identifiers have in BiGG, VMH, KEGG or MetaCyc, so a group may be only a fragment of its pathway.
The model names genes by KEGG entries, such as pfg:AB870_00235. These are probably homologs, not this organism's own genes.

1. R07385 (rxn33140_c), EC 3.1.4.4
   Plasmenylethanolamine + H2O <=> Aminoethanol + 2-Acyl-1-(1-alkenyl)-sn-glycero-3-phosphate + H+  (cytosol)
   Genes: pfg:AB870_00235

2. Plasmanylcholine 2-acylhydrolase (rxn07264_c), EC 3.1.1.4
   1-Radyl-2-acyl-sn-glycero-3-phosphocholine + H2O <=> 1-Alkyl-sn-glycero-3-phosphocholine + Carboxylic acid + H+  (cytosol)
   Genes: nwe:SAMEA3174300_0459

3. Plasmenylethanolamine 2-acylhydrolase (rxn07256_c), EC 3.1.1.4
   H2O + Plasmenylethanolamine <=> 1-Alkenylglycerophosphoethanolamine + Carboxylic acid + H+  (cytosol)
   Genes: nwe:SAMEA3174300_0459